One subsystem of KBase model GCF_000828975.1, a genome-scale metabolic model of Burkholderiales bacterium GJ-E10: 4 reactions and 2 genes.
The model file names no subsystems; reactions are grouped by the subsystem or pathway that their identifiers have in BiGG, VMH, KEGG or MetaCyc, so a group may be only a fragment of its pathway.

- PPi + Propionyladenylate → ATP + Propionate in the cytosol. ATP:propanoate adenylyltransferase (EC 6.2.1.1, 6.2.1.17), encoded by E1O_RS02925.
- ATP + CoA + Propionate ⇌ ADP + Phosphate + Propionyl-CoA in the cytosol. Propanoate:CoA ligase (ADP-forming) (EC 6.2.1.13), encoded by E1O_RS02925.
- ATP + Propionate ⇌ ADP + Propionyl phosphate in the cytosol. ATP:propanoate phosphotransferase (EC 2.7.2.1, 2.7.2.15), encoded by E1O_RS00600.
- CoA + Propionyladenylate → AMP + H+ + Propionyl-CoA in the cytosol. Propionyladenylate:CoA propionyltransferase (EC 6.2.1.1, 6.2.1.17), encoded by E1O_RS02925.

Genes: E1O_RS02925, E1O_RS00600

Subsystem: Propanoate metabolism